257309.4 (emmamglass/PATHGENN): D-Glutamine and D-glutamate metabolism
Organism: Corynebacterium diphtheriae NCTC 13129
3 reactions and 5 genes.
The model file names no subsystems; reactions are grouped by the subsystem or pathway that their identifiers have in BiGG, VMH, KEGG or MetaCyc, so a group may be only a fragment of its pathway.
The model names genes by KEGG entries, such as cdi:DIP1853. These are probably homologs, not this organism's own genes.

1. Glutamate Racemase (rxn00193_c), EC 5.1.1.3
   L-Glutamate ⇌ D-Glutamate  (cytosol)
   Genes: cdi:DIP1853

2. UDP-N-acetylmuramoyl-L-alanine:D-glutamate ligase(ADP-forming) (rxn02008_c), EC 6.3.2.9
   UDP-N-acetylmuramoyl-L-alanine + D-Glutamate + ATP → UDP-N-acetylmuramoyl-L-alanyl-D-glutamate + ADP + Phosphate + H+  (cytosol)
   Genes: cdi:DIP1600

3. UDP-N-acetylmuramate:L-alanine ligase (ADP-forming) (rxn02286_c), EC 6.3.2.8
   ATP + L-Alanine + UDP-MurNAc → ADP + Phosphate + H+ + UDP-N-acetylmuramoyl-L-alanine  (cytosol)
   Genes: ndk:I601_2734 or cdi:DIP1597 or mel:Metbo_2217

Genes: cdi:DIP1600, cdi:DIP1853, ndk:I601_2734, cdi:DIP1597, mel:Metbo_2217